One subsystem of blankName (saracardoso/Metabolic_Models), a genome-scale metabolic model of Homo sapiens: 6 reactions and 7 genes.

1. Lecithin Retinol Acyltransferase
   PC-LD pool + retinol -> 2-lysolecithin pool + retinyl-ester  (cytosol)
   Genes: LRAT
   Evidence: PMID 14596594, 1503811, 15474300
   MetaNetX MNXR101235

2. Lecithin Retinol Acyltransferase (11-Cis), EC 1.14.14.1
   11-cis-retinol + PC-LD pool -> 2-lysolecithin pool + retinyl-ester  (cytosol)
   Evidence: PMID 1503811
   MetaNetX MNXR101236 Closed in the default model.

3. Lecithin Retinol Acyltransferase (9-Cis), EC 5.4.99.7
   9-cis-retinol + PC-LD pool -> 2-lysolecithin pool + Fatty Acid 9-Cis-Retinol  (cytosol)
   Evidence: PMID 1503811
   MetaNetX MNXR101238 Closed in the default model.

4. Retinol Dehydrogenase (9-Cis, NADPH), EC 1.1.1.105
   9-cis-retinol + NADP+ -> 9-cis-retinal + H+ + NADPH  (cytosol)
   Genes: RDH11 or RDH8 or RDH12 or RDH13 or SDR16C5 or RDH14
   Evidence: PMID 12226107, 12372410, 12435598, 1503811, 15258582, 15322982
   Rhea 54917, 54916; MetaNetX MNXR103442 Closed in the default model.

5. RE1906C, EC 2.5.1.18
   9-cis-retinal + H+ + NADPH + O2 -> 4-OH-retinal + H2O + NADP+  (cytosol)
   Evidence: PMID 9647871
   MetaNetX MNXR103569 Closed in the default model.

6. RE1905C, EC 2.5.1.18
   11-cis-retinal + H+ + NADPH + O2 -> 4-OH-9-cis-retinal + H2O + NADP+  (cytosol)
   Evidence: PMID 9647871
   MetaNetX MNXR103567

Subsystem: Vitamin A metabolism